One subsystem of Path2Models BMID000000142633, a genome-scale metabolic model of Mannheimia haemolytica USDA-ARS-USMARC-185: 6 reactions and 11 genes.
The model assigns no subsystems; reactions are grouped by the KEGG pathway of their KEGG reaction, so a group may be only a fragment of its pathway. Arrows are two-way because the pipeline did not curate directions.

- H(+) + NADH(2-) + (2E)-Octadecenoyl-[acp] ⇌ Octadecanoyl-[acyl-carrier protein] + NAD(+) in the intracellular. R07765 (EC 1.3.1.93), encoded by D648_14300 or D648_11880.
- H2O + (2E)-Octadecenoyl-[acp] ⇌ 3-Hydroxyoctadecanoyl-[acp] in the intracellular. R07764 (EC 4.2.1.134), encoded by D648_10030.
- H(+) + 3-Oxostearoyl-[acp] + NADPH ⇌ 3-Hydroxyoctadecanoyl-[acp] + NADP(+) in the intracellular. R07763 (EC 1.1.1.100), encoded by D648_22610 or D648_24000.
- H(+) + 3-oxooctadecanoyl-CoA(4-) + NADPH ⇌ 3-hydroxyoctadecanoyl-CoA(4-) + NADP(+) in the intracellular. R07759 (EC 1.1.1.-, 1.1.1.211, 1.1.1.330), encoded by D648_22610 or D648_24000.
- CO(2) + 3-Oxostearoyl-[acp] + holo-[acyl-carrier protein] ⇌ carboxyacetyl-[acyl-carrier protein] + palmitoyl-[acyl-carrier protein] in the intracellular. R07762 (EC 2.3.1.179, 2.3.1.199, 2.3.1.41), encoded by D648_23990 or D648_19290 or D648_24030.
- H2O + palmitoyl-CoA ⇌ H(+) + palmitate + CoA in the intracellular. Palmitoyl-CoA hydrolase (EC 3.1.2.2, 3.1.2.22), encoded by D648_16020 or D648_18800 or D648_8470.

Subsystem: Biosynthesis of unsaturated fatty acids